pair8_60-340REF (csiro/PLUM), a genome-scale metabolic model of Pseudomonas aeruginosa PAO1: subsystems with one or two reactions
The model file names no subsystems; reactions are grouped by the subsystem or pathway that their identifiers have in BiGG, VMH, KEGG or MetaCyc, so a group may be only a fragment of its pathway.

Purine and Pyrimidine Biosynthesis
1. phosphoribosylglycinamide synthase, EC 6.3.4.13
   Glycine + 5-Phospho-beta-D-ribosylamine + ATP <-> N1-(5-Phospho-D-ribosyl)glycinamide + Phosphate + ADP + H+  (cytosol)
   Genes: purD [PA4855]
2. 3  5  cyclic nucleotide phosphodiesterase
   3 5 Cyclic CMP C9H11N3O7P + H2O -> CMP C9H12N3O8P + H+  (cytosol)

Glutamate metabolism
1. glutamine synthetase, EC 6.3.1.2
   Ammonium + ATP + L-Glutamate -> L-Glutamine + ADP + H+ + Phosphate  (cytosol)
   Genes: PA3356 or spuI [PA0296] or PA2040 or PA5522 or PA5508 or spuB [PA0298] or glnA [PA5119]

Transport, extracellular
1. ammonium transport via diffusion
   Ammonium [extracellular space] <-> Ammonium [cytosol]
   Genes: amtB [PA5287] or PA3039 or amtB [PA5287]

Anaplerotic Reactions
1. inorganic diphosphatase, EC 3.6.1.1
   H2O + Diphosphate -> H+ + 2 Phosphate  (cytosol)
   Genes: ppa [PA4031]

Folate Metabolism
1. 2-amino-4-hydroxy-6-hydroxymethyldihydropteridine diphosphokinase
   2-Amino-4-hydroxy-6-hydroxymethyl-7,8-dihydropteridine + ATP -> 2-Amino-4-hydroxy-6-hydroxymethyl-7,8-dihydropteridine diphosphate + AMP + H+  (cytosol)
   Genes: PA0583 or folK [PA4728]
2. Dihydrofolate:NAD+ oxidoreductase Folate biosynthesis EC:1.5.1.3
   7,8-Dihydrofolate + NAD+ -> Folate + NADH  (cytosol)

Cysteine Metabolism
1. sulfate adenylyltransferase, EC 2.7.7.4
   GTP + Sulfate + ATP + H2O -> Adenosine 5'-phosphosulfate + GDP + Phosphate + Diphosphate  (cytosol)
   Genes: cysD [PA4443] and cysN [PA4442]
2. ASPA1
   L-Cysteate + 2-Oxoglutarate -> Acetate + L-Glutamate  (cytosol)

Nucleotide Salvage Pathway
1. dTMP kinase, EC 2.7.4.12, 2.7.4.13, 2.7.4.9
   dTMP + ATP <-> dTDP + ADP  (cytosol)
   Genes: tmk [PA2962]
2. Uridylate kinase (dUMP), EC 2.7.4.13, 2.7.4.4, 2.7.4.9
   DUMP C9H11N2O8P + ATP -> DUDP C9H11N2O11P2 + ADP  (cytosol)

Glycolysis / Gluconeogenesis
1. glucose-1-phosphate adenylyltransferase, EC 2.7.7.27
   D-Glucose 1-phosphate + ATP + H+ -> ADPglucose + Diphosphate  (cytosol)
2. triose-phosphate isomerase, EC 5.3.1.1
   Dihydroxyacetone phosphate <-> Glyceraldehyde 3-phosphate  (cytosol)
   Genes: tpiA [PA4748]

Peptidoglycan Metabolism
1. Peptidoglycan subunit synthesis
   Undecaprenyl-diphospho-N-acetylmuramoyl-(N-acetylglucosamine)-L-alanyl-D-glutamyl-meso-2,6-diaminopimeloyl-D-alanyl-D-alanine -> Peptidoglycan subunit of Escherichia coli + H+ + Undecaprenyl diphosphate  (cytosol)
2. UDP-N-acetylglucosamine-N-acetylmuramyl-(pentapeptide)pyrophosphoryl-undecaprenol N-acetylglucosamine transferase, EC 2.4.1.227
   Undecaprenyl-diphospho-N-acetylmuramoyl-L-alanyl-gamma-D-glutamyl-L-lysyl-D-alanyl-D-alanine + UDP-N-acetyl-D-glucosamine -> Undecaprenyl-diphospho-N-acetylmuramoyl-(N-acetylglucosamine)-L-alanyl-gamma-D-glutamyl-L-lysyl-D-alanyl-D-alanine + H+ + UDP  (cytosol)

Oxidative Phosphorylation
1. thioredoxin reductase (NADPH), EC 1.6.4.5, 1.8.1.9
   Oxidized thioredoxin + H+ + NADPH -> Reduced thioredoxin + NADP+  (cytosol)
   Genes: trxB1 [PA2616] or trxB2 [PA0849]

Pyruvate metabolism
1. Acetate kinase, EC 2.7.2.1, 2.7.2.15
   Acetate + ATP -> Acetyl phosphate + ADP  (cytosol)

Mannitol Metabolism
1. Mannitol dehydrogenase (fructose), EC 1.1.1.11, 1.1.1.67
   D-Mannitol + NAD+ -> D-Fructose + H+ + NADH  (cytosol)

Oxidoreduction of electron transfer metabolites
1. Succinyl-coA reductase (NADPH), EC 1.2.1.76
   H+ + NADPH + Succinyl-CoA -> Succinic semialdehyde + CoA + NADP+  (cytosol)

Glyoxylate Metabolism
1. Glycolate dehydrogenase (NADP), EC 1.1.1.79
   Glyoxylate + H+ + NADPH -> Glycolate C2H3O3 + NADP+  (cytosol)
2. Glycolate dehydrogenase (NAD), EC 1.1.1.26, 1.1.1.29, 1.1.1.79
   Glyoxylate + H+ + NADH -> Glycolate C2H3O3 + NAD+  (cytosol)

Central Metabolism
1. Oxidative decarboxylation of acetolacate chemical
   (S)-2-Acetolactate + 0.5 O2 + H+ -> Diacetyl C4H6O2 + CO2 + H2O  (cytosol)

Expanded DAG metabolism
1. Diacylglycerol phosphate kinase (homo sapiens, C18:1,C18:1)
   Phosphatidic acid (homo sapiens, C18:1, C18:1) + ADP + H+ -> Diacylglycerol (homo sapiens, C18:1, C18:1) + ATP  (cytosol)

4 hydroxyphenylacetate catabolism
1. 2hh24dd hydratase
   2-Hydroxyhepta-2-4-dienedioate + H2O -> 4-Hydroxy-2-ketopimelate  (cytosol)
2. 4 carboxy 2 hydroxymuconate 6 semialdehyde dehydrogenase, EC 1.1.1.312, 1.2.1.60
   2-Hydroxy-5-carboxymethylmuconate-Semialdehyde + H2O + NAD+ -> 5-Carboxymethyl-2-hydroxymuconate + 2 H+ + NADH  (cytosol)

Lipopolysaccharide biosynthesis
1. Lumped glycosyltransferase reactions group O:28ab: acetylquinovosaminyltransferase, ribofuranosyltransferase, galactosyltransferase
   ADPribose C15H21N5O14P2 + DTDP-3-acetamido-alpha-D-fucose + N-acetyl-alpha-D-galactosaminyl-diphospho-ditrans,octacis-undecaprenol + 3 UDPgalactose -> Cytoplasmic O antigen group O:28ab repeat unit on undecaprenyl diphosphate carrier + dTDP + 3 UDP  (cytosol)
2. UDP-N-acetyl-beta-L-rhamnosamine 2-epimerase
   UDP-N-acetyl-beta-L-rhamnosamine -> UDP-N-acetyl-beta-L-quinovosamine  (cytosol)

PHAs Metabolism
1. Poly  3 hydroxyalkanoate  polymerase  R 3 Hydroxyphenyloctanoyl CoA
   Pre existent Polyhydroxyalkanoate granule + 3 Hydroxyphenyloctanoyl CoA -> C80 Medium chain length phenyl Polyhydroxyalkanoate + CoA  (cytosol)
2. R 3 Hydroxyacid Acyl CoA Synthetase  C141
   3 hydroxy cis myristol 7 en + ATP + CoA -> (R)-3-hydroxy-cis-myristol-7-eoyl-CoA + AMP + Diphosphate  (cytosol)

Fatty acid biosynthesis     (heptadecanoic acid; c17:0)
1. HEPACP
   Propanoyl-ACP + 7 Malonyl-[acyl-carrier protein] + 14 NADPH -> Heptadecanoyl-ACP + 7 acyl carrier protein + 7 CO2 + 14 NADP+  (cytosol)

Mycolic acid pathway
1. MNXR90564
   Cytoplasmic trehalosemonomycolate-P + H2O -> Alpha,alpha-Trehalose 6-mycolate + H+ + Phosphate  (cytosol)

Aromatic Compounds Degradation, Nicotinic acid pathway
1. 2 5 dihydroxypyridine dioxygenase, EC 1.13.11.9
   2,5-Dihydroxypyridine + O2 -> N-Formyl maleamic acid + H+  (cytosol)

Methionine Metabolism
1. Methionine oxidation 2 (spontaneous)
   Hydrogen peroxide + L-Methionine -> L-methionine-R-sulfoxide + H2O  (cytosol)

D-Glutamine and D-glutamate metabolism
1. GMNA
   D glutamine -> D-Glutamate + Ammonium  (cytosol)

Tryptophan metabolism
1. L-Formylkynurenine hydrolase, EC 3.7.1.3
   L Formylkynurenine C11H12N2O4 + H2O -> N-Formylanthranilate + L-Alanine + H+  (cytosol)

Biotin metabolism
1. BACCL2
   Apo carboxylase + Biotinyl 5 AMP C20H27N7O9PS + Holo carboxylase -> AMP  (cytosol)

Fatty acid biosynthesis: Long chain omega-3 synthesis
1. Omega-3 desaturase (20:5(5Z,8Z,11Z,14Z,17Z)/20:4(8Z,11Z,14Z,17Z))(PC sn-2)
   2 Ferricytochrome b5 + Phosphatidylcholine(20:5(5Z,8Z,11Z,14Z,17Z)/20:3(8Z,11Z,14Z)) + 2 NADH + O2 -> 2 Ferrocytochrome b5 + Phosphatidylcholine(20:5(5Z,8Z,11Z,14Z,17Z)/20:4(8Z,11Z,14Z,17Z)) + 2 H2O + 2 NAD+  (cytosol)
2. Delta 5 elongase (docosapentanoic acid forming)
   3 H+ + Malonyl-CoA + 2 NADPH + Timnodonyl coenzyme A -> (7Z,10Z,13Z,16Z,19Z)-docosapentaenoyl-CoA + CO2 + CoA + H2O + 2 NADP+  (cytosol)

Glutathione metabolism
1. AMP,sulfite:glutathione-disulfide oxidoreductase (adenosine-5'-phosphosulfate-forming), cytosol, EC 1.8.4.9
   Oxidized glutathione + Sulfite + AMP + H+ -> 2 Reduced glutathione + Adenosine 5'-phosphosulfate  (cytosol)

Porphyrin and chlorophyll metabolism
1. magnesium-protoporphyrin-IX 13-monomethyl ester,NADPH oxygen oxidoreductase (hydroxylating), EC 1.14.13.81
   Magnesium protoporphyrin monomethyl ester + H+ + NADPH + O2 -> 13(1)-Hydroxy-magnesium-protoporphyrin IX 13-monomethyl ester + H2O + NADP+  (cytosol)

Heavy Metal Tolerance
1. Chromate reductase
   Chromate + 2 H+ + 2 NADH + 2 O2 -> Chromite + Superoxide anion + 2 Hydrogen peroxide + 2 NAD+  (cytosol)

Glyoxylate and dicarboxylate metabolism
1. GLYCO
   2-iminoacetate + H2O -> Glyoxylate + Ammonium  (cytosol)

Murein Recycling
1. UDP-N-acetylmuramate:L-alanyl-gamma-D-glutamyl-meso-diaminopimelate ligase
   L-alanine-D-glutamate-meso-2,6-diaminoheptanedioate + ATP + UDP-N-acetylmuramate -> ADP + H+ + Phosphate + UDP-N-acetylmuramoyl-L-alanyl-D-gamma-glutamyl-meso-2,6-diaminopimelate  (cytosol)

Selenoamino acid metabolism
1. Selenocysteine lyase
   Dithiothreitol + Selenocysteine -> Oxidized dithiothreitol + Selenide + L-Alanine + H+  (cytosol)

Mycolic Acid Biosynthesis
1. Fatty Acid Ligase AMP (mycolic acid)
   Cyclopropanated methyl hydroxy keto meroacid ACP (1 cyclopropane ring) + AMP + H+ -> Cyclopropanated methyl hydroxy keto meroacid AMP (1 cyclopropane ring) + acyl carrier protein  (cytosol)

Ascorbate metabolism
1. Galactose dehydrogenase
   L-Galactose + NAD+ -> L-Galactono-1,4-lactone + H+ + NADH  (cytosol)

Energy Metabolism
1. Flavodoxin : nadp reductase
   2 Flavodoxin reduced + H+ + NADH + 2 NADP+ -> 2 Flavodoxin semi oxidized + NAD+ + 2 NADPH  (cytosol)

Alternate Carbon and Nitrogen source, Amines and Polyamines Metabolism
1. Betaine-aldehyde dehydrogenase, EC 1.2.1.8
   Betaine aldehyde + H2O + NADP+ -> Glycine betaine + 2 H+ + NADPH  (cytosol)
2. Creatinine iminohydrolase
   Creatinine + H2O + H+ -> N Methylhydantoin + Ammonium  (cytosol)

Aliphatic open-chain ketones metabolism
1. Baeyer-villiger monooxygenase
   3 Decanone + H+ + NADPH + O2 -> 0.5 Ethyl octanoate + 0.5 Heptyl propionate + H2O + NADP+  (cytosol)

Fructose and mannose metabolism
1. Fructose 2 6 bisphosphate 2 phosphatase, EC 3.1.3.46
   D Fructose 2 6 bisphosphate C6H10O12P2 + H2O -> D-Fructose 6-phosphate + Phosphate  (cytosol)

Biomass and maintenance functions
1. Biomass component: RNA
   0.7997 ATP + 0.7612 CTP + 0.7612 GTP + 0.7997 UTP C9H11N2O15P3 -> Biomass: RNA + 3.1217 Diphosphate  (cytosol)
2. BIOMASS_OtherSOLUTES_wild_type
   0.000223 10-Formyltetrahydrofolate + 2.5e-05 [2Fe-2S] iron-sulfur cluster + 0.000248 [4Fe-4S] iron-sulfur cluster + 0.000223 Chorismate + 0.004952 Chloride + 0.007428 Iron (Fe3+) + 0.000223 Heme O C49H56FeN4O5 + 0.18569 Potassium + 3e-06 Lipoate (protein bound) + 0.008253 Magnesium + 0.000658 Manganese + 7e-06 Molybdate + 1.9895 Sodium + 0.000223 Riboflavin C17H20N4O6 + 0.000223 Thiamin + 0.000324 Zinc + 0.000223 5-Methyltetrahydrofolate + 2e-06 Biotin + 0.006388 Fe2+ + 0.012379 Ammonium + 0.000223 Protoheme + 0.03327 Putrescine + 0.004126 Sulfate + 0.000223 Thiamine diphosphate -> 1gOtherSolutes2  (cytosol)

Nitrogen metabolism
1. Allophanate hydrolase, EC 3.5.1.54
   Allophanate C2H3N2O3 + H2O + 3 H+ -> 2 CO2 + 2 Ammonium  (cytosol)

Coenzymes and prosthetic groups
1. Heme C synthase
   2 L-Cysteine + Protoheme -> Heme C C40H42FeN6O8S2 + 3 H+  (cytosol)

ANDROGEN AND ESTROGEN SYNTHESIS AND METABOLISM
1. RE1635
   17beta-estradiol-2,3-quinone + Reduced glutathione -> 2-hydroxy-17beta-estradiol-4-S-glutathione  (cytosol)

Amino sugar and nucleotide sugar metabolism
1. UDP-L-arabinose degradation
   UDP-L-arabinose + H2O -> L-Arabinose + H+ + UDP  (cytosol)

Lysine biosynthesis
1. THDPS_2
   H2O + Succinyl-CoA + 2,3,4,5-Tetrahydrodipicolinate -> CoA + N-Succinyl-LL-2,6-diaminoheptanedioate  (cytosol)

Drug metabolism
1. FVSCOAhc
   Fluvastatin + ATP + CoA -> Fluvastatin-CoA form + AMP + Diphosphate  (cytosol)

Inorganic Ion Transport and Metabolism
1. Salmochelin s1 hydrolase
   Salmochelin-S1 + H2O -> 2,3-dihydroxybenzoylserine + Salmochelin-SX  (cytosol)
2. FMNH2-dependent monooxygenase (sulfoacetate)
   Reduced FMN + Sulfoacetate + O2 -> flavin mononucleotide + Glyoxylate + H2O + H+ + Sulfite  (cytosol)

Vitamins and Cofactor Biosynthesis
1. Protoporphyrinogen oxidase (anaerobic, menaquinone)
   3 Menaquinone 8 + Protoporphyrinogen IX -> 3 Menaquinol 8 + Protoporphyrin  (cytosol)

Histidine metabolism
1. Formimidoyltransferase cyclodeaminase, EC 2.1.2.5, 4.3.1.4
   N-Formimidoyl-L-glutamate + H+ + 5,6,7,8-Tetrahydrofolate -> 5-Formiminotetrahydrofolate + L-Glutamate  (cytosol)

Lipids
1. Acyl CoA dehydrogenase  2 methylbutnoyl CoA, EC 1.3.99.2
   2 2-Methylbutanoyl-CoA + O2 -> 2 Trans-2-Methylbut-2-enoyl-CoA + 2 H2O  (cytosol)

Membrane Metabolism
1. UDP-MurNAc Hydroxylase
   H+ + NADPH + O2 + UDP-N-acetylmuramate -> UDP-N-glycolylmuramate + H2O + NADP+  (cytosol)
2. FASPHDCA
   4-hydroxybenzoyl ACP + 24 H+ + 8 Malonyl-[acyl-carrier protein] + 16 NADPH -> Phenol palmitic acid ACP + 8 acyl carrier protein + 8 CO2 + 8 H2O + 16 NADP+  (cytosol)

Folate biosynthesis
1. 5,6,7,8-Tetrahydrofolate:NADP+ oxidoreductase, EC 1.5.1.3
   Folate + 2 H+ + 2 NADPH -> 2 NADP+ + 5,6,7,8-Tetrahydrofolate  (cytosol)
2. DHPSSS
   2-Amino-4-hydroxy-6-hydroxymethyl-7,8-dihydropteridine diphosphate + 4-Aminobenzoate -> Dihydropteroate  (cytosol)

Aromatic Compounds Degradation, B Ketoadipate pathway
1. 3-oxoadipate enol-lactone hydrolase, EC 3.1.1.24
   5-Oxo-4,5-dihydrofuran-2-acetate + H2O -> 3-Oxoadipate + H+  (cytosol)

One carbon pool by folate
1. MRF
   Reduced ferredoxin + 3 H+ + 5,10-Methylenetetrahydrofolate -> 5-Methyltetrahydrofolate + Oxidized ferredoxin  (cytosol)

Cholesterol metabolism
1. 3Beta-Hydroxysteroid-4Alpha-Carboxylate 3-Dehydrogenase (Decarboxylating)
   4 Methylzymosterol intermediate 1 C29H46O3 + NADP+ -> 4 Methylzymosterol intermediate 2 C28H44O + CO2 + H+ + NADPH  (cytosol)
2. 3Beta-Hydroxysteroid-4Alpha-Carboxylate 3-Dehydrogenase (Decarboxylating)
   4'-Carboxy-5'-Cholesta-8,24-Dien-3'-Ol + NADP+ -> 5Alpha-Cholesta-8,24-Dien-3-One + CO2 + H+ + NADPH  (cytosol)

Galactose metabolism
1. Ketohexokinase (D-tagatose)
   D-Tagatose + ATP -> D-Tagatose-1-phosphate + ADP + H+  (cytosol)

Fatty acid elongation
1. Fatty-acyl-CoA elongation (n-C20:4CoA)
   Stearidonyl coenzyme A + 5 H+ + Malonyl-CoA + 4 NADPH + O2 -> Eicosatetranoyl coenzyme A + CO2 + CoA + 3 H2O + 4 NADP+  (cytosol)

Xenobiotics metabolism
1. RN0028
   7,12-Dimethylbenz[a]anthracene-3,4-oxide + H2O -> 7,12-Dimethylbenz[a]anthracene-3,4-diol  (cytosol)

Glycosphingolipid metabolism
1. Alpha-N-Acetylneuraminate Alpha-2, 8-Sialyltransferase
   CMP-N-acetylneuraminate + Ganglioside GM1 (homo sapiens) -> GD1b (homo sapiens) + CMP C9H12N3O8P + H+  (cytosol)

Sphingolipid metabolism
1. Mannose inositol phosphorylceramide  ceramide 2  26C  phospholipase C
   0.01 Mannose inositol phosphorylceramide ceramide 2 26C yeast specific C5600H10900N100O1700P100 + H2O -> Ceramide 2 Phytosphingosinen C260 C44H89NO4 + Mannose 1D myo Inositol 1 phosphate C12H21O14P1 + H+  (cytosol)

Tyrosine metabolism
1. RE3263
   N,N-dimethyldopaminequinone -> N,N-dimethylindoliumolate + 2 H+  (cytosol)
2. Tyrosine:dopa oxidase, EC 1.14.18.1
   O2 + 2 L-Tyrosine -> 2 3,4-Dihydroxy-L-phenylalanine  (cytosol)

Phosphonate and phosphate metabolism
1. PHNO
   Phosphonate + H2O + NAD+ -> 3 H+ + NADH + Phosphate  (cytosol)

Nucleotide Metabolism
1. Purine-nucleoside phosphorylase (Guanosine)
   Guanosine + H+ + Phosphate -> Guanine + Alpha-D-Ribose 1-phosphate  (cytosol)
2. Carbamate kinase
   ATP + CO2 + Ammonium -> Carbamoyl phosphate + ADP + H+  (cytosol)

Fatty acid oxidation
1. (5-Glutamyl)-peptide:amino-acid 5-glutamyltransferase Arachidonic acid metabolism EC:2.3.2.2, EC 3.4.19.14
   Leukotriene C4 ER + H2O -> Leukotriene D4 ER + L-Glutamate  (cytosol)

Fatty acid activation
1. Fatty acid  CoA ligase  hexadecenoate
   Hexadecenoate (n-C16:1) + ATP + CoA -> Hexadecenoyl-CoA (n-C16:1CoA) + AMP + Diphosphate  (cytosol)

Sulfur metabolism
1. MMPL8
   2 Hydroxyphthioceranoyl-CoA + SL1278 (SL-1 precursor) -> Sulfonated tetra-acyl trehalose + 2 CoA  (cytosol)

1 2 Propanediol Catabolism
1. R Propane 1 2 diol dehydratase
   (R)-Propane-1,2-diol -> Propanal + H2O  (cytosol)

Nucleotides
1. Cytidylate kinase (dCMP,UTP)
   DCMP C9H12N3O7P + UTP C9H11N2O15P3 -> DCDP C9H12N3O10P2 + UDP  (cytosol)
2. Cytidylate kinase (dCMP,dCTP)
   DCTP C9H12N3O13P3 + DCMP C9H12N3O7P -> 2 DCDP C9H12N3O10P2  (cytosol)

Lipopolysaccharide/O-antigen Biosynthesis
1. 3-deoxy-D-manno-octulosonic acid transferase
   CMP-3-deoxy-D-manno-octulosonate + Lipid A Disaccharide (cyanobacterial) -> KDO-lipid IV A (Synechococcus elongatus 7942) + CMP C9H12N3O8P  (cytosol)

Xenobiotic tolerance
1. TNT nitroreductase 4 Hydroxylamino 2 6 dinitrotoluene
   2 4 6 Trinitrotoluene + H+ + 2 NADPH -> 4 Hydroxylamino 2 6 dinitrotoluene + H2O + 2 NADP+  (cytosol)

Other
1. Ammomnium proton dissociation
   Ammonia + H+ -> Ammonium  (cytosol)

Alternate Carbon and Nitrogen source, Nucleotide Metabolism
1. Beta ureidopropionase
   3-Ureidoisobutyrate + H2O + 2 H+ -> L-3-Amino-isobutanoate + CO2 + Ammonium  (cytosol)

Arachidonic acid metabolism
1. Leukotriene-B4 20-Monooxygenase
   5,12-Dihydroxy-6,8,10,14-Eicosatetraenoic Acid + H+ + NADPH + O2 -> 5,12,20-TriHETE + H2O + NADP+  (cytosol)

Pyrimidine metabolism
1. UTP:cytidine 5'-phosphotransferase, EC 2.7.1.48
   Cytidine + UTP C9H11N2O15P3 -> CMP C9H12N3O8P + H+ + UDP  (cytosol)

Nitrite metabolism
1. NTRARz
   Nitrate + Reduced thioredoxin -> Nitrite + H2O + Oxidized thioredoxin  (cytosol)

Other function
1. Methionyl tRNA formyltransferase, EC 2.1.2.9
   L-Methionyl-tRNA (Met) + 10-Formyltetrahydrofolate -> N-Formylmethionyl-tRNA + 5,6,7,8-Tetrahydrofolate  (cytosol)

Tetrahydrobiopterin
1. 6,7-dihydropteridine reduction
   6,7-Dihydrobiopterin + 5-Methyltetrahydrofolate -> Tetrahydrobiopterin + H+ + 5,10-Methylenetetrahydrofolate  (cytosol)